# Cardiolipin Biosynthesis CL(15:1(9Z)/15:1(11Z)/15:1(11Z)/25:1(9Z)) (PW012108)

Organism: Saccharomyces cerevisiae S288C
Source: YMDB

## Reactions of these enzymes among the pathway's metabolites
1. PA(15:1(9Z)/15:1(11Z)) + Hydrogen Ion + Cytidine triphosphate => Pyrophosphate + CDP-DG(15:1(9Z)/15:1(11Z)); enzyme: Phosphatidate cytidylyltransferase (CDS1), Phosphatidate cytidylyltransferase, mitochondrial (TAM41)
2. CDP-DG(15:1(9Z)/15:1(11Z)) + Glycerol 3-phosphate => PGP(15:1(9Z)/15:1(11Z)) + Hydrogen Ion + Cytidine monophosphate; enzyme: CDP-diacylglycerol--glycerol-3-phosphate 3-phosphatidyltransferase (PGS1)
3. PGP(15:1(9Z)/15:1(11Z)) + Water => Phosphate + PG(15:1(9Z)/15:1(11Z)); enzyme: Phosphatidylglycerophosphatase GEP4, mitochondrial (GEP4)
4. PG(15:1(9Z)/15:1(11Z)) + CDP-DG(15:1(11Z)/25:1(9Z)) => Cytidine monophosphate + Hydrogen Ion + CL(15:1(9Z)/15:1(11Z)/15:1(11Z)/25:1(9Z)); enzyme: Cardiolipin synthase (CRD1)
5. CL(15:1(9Z)/15:1(11Z)/15:1(11Z)/25:1(9Z)) => 1-MLCL(0:0/16:0/16:0/16:0); enzyme: Cld1p (N1P9W4)
6. 2-MLCL(16:0/16:0/16:0/0:0) => CL(15:1(9Z)/15:1(11Z)/15:1(11Z)/25:1(9Z)); enzyme: Taz1p (N1NWI7)

## Proteins
Probable 1-acyl-sn-glycerol-3-phosphate acyltransferase (SLC1, YDL052C, P33333); Glycerol-3-phosphate O-acyltransferase 1 (GPT1, YBL011W, P32784); Glycerol-3-phosphate O-acyltransferase 2 (GPT2, YKR067W, P36148); Lysophospholipid acyltransferase (ALE1, YOR175C, Q08548); CDP-diacylglycerol--glycerol-3-phosphate 3-phosphatidyltransferase (PGS1, YCL004W, P25578); Phosphatidate cytidylyltransferase (CDS1, YBR029C, P38221); Cardiolipin synthase (CRD1, YDL142C, Q07560); Lipase 5 (TGL5, YOR081C, Q12043); Lipase 4 (TGL4, YKR089C, P36165); Phosphatidylglycerophosphatase GEP4, mitochondrial (GEP4, YHR100C, P38812); Taz1p (N1NWI7); Cld1p (N1P9W4); Mitochondrial distribution and morphology protein 35 (MDM35, YKL053C-A, O60200); Mitochondrial distribution and morphology protein 10 (MDM10, YAL010C, P18409); Maintenance of mitochondrial morphology protein 1 (MMM1, YLL006W, P41800); Mitochondrial distribution and morphology protein 34 (MDM34, YGL219C, P53083); Phosphatidate cytidylyltransferase, mitochondrial (TAM41, YGR046W, P53230); Protein UPS1, mitochondrial (UPS1, YLR193C, Q05776); Lysophosphatidic acid:oleoyl-CoA acyltransferase 1 (LOA1, YPR139C, Q06508); Mitochondrial distribution and morphology protein 12 (MDM12, YOL009C, Q92328)

## Metabolites
Coenzyme A; Glycerol 3-phosphate; Pyrophosphate; LPA(16:0/0:0); Cytidine triphosphate; Palmityl-CoA; Dihydroxyacetone phosphate; Cytidine monophosphate; NADPH; NADP; hexadec-2-enoyl-CoA; palmitoyl-CoA; hydron; water; phosphate; PA(16:0/16:1(9Z)); CL(15:1(9Z)/15:1(11Z)/15:1(11Z)/25:1(9Z)); 1-MLCL(0:0/16:0/16:0/16:0); 2-MLCL(16:0/16:0/16:0/0:0); CDP-DG(15:1(11Z)/25:1(9Z)); CDP-DG(15:1(9Z)/15:1(11Z)); PA(15:1(9Z)/15:1(11Z)); PGP(15:1(9Z)/15:1(11Z)); PG(15:1(9Z)/15:1(11Z)); Glycerone phosphate